Biosynthesis of cofactors - Acidianus manzaensis
KEGG pathway aman01240
Organism: Acidianus manzaensis (Prokaryotes > Archaea > Thermoproteota > Acidianus)
The steps and any description are KEGG's general ones. This genome's genes are matched to them by orthology.
Class: Pathway map

De novo pyrimidine biosynthesis, glutamine (+ PRPP) => UMP (module M00051, complete in this genome):
(1) L-Glutamine => Carbamoyl phosphate. 2 ATP + L-Glutamine + HCO3- + H2O <=> 2 ADP + Orthophosphate + L-Glutamate + Carbamoyl phosphate (R00575, EC 6.3.5.5). Catalysed by carbamoyl-phosphate synthase large subunit: B6F84_09600; carbamoyl-phosphate synthase small subunit: B6F84_09605.
(2) Carbamoyl phosphate => N-Carbamoyl-L-aspartate. Carbamoyl phosphate + L-Aspartate <=> Orthophosphate + N-Carbamoyl-L-aspartate (R01397, EC 2.1.3.2). Catalysed by aspartate carbamoyltransferase catalytic subunit: B6F84_09730; aspartate carbamoyltransferase regulatory subunit: B6F84_09735.
(3) N-Carbamoyl-L-aspartate => (S)-Dihydroorotate. (S)-Dihydroorotate + H2O <=> N-Carbamoyl-L-aspartate (R01993, EC 3.5.2.3). Catalysed by dihydroorotase: pyrC (B6F84_09745).
(4) (S)-Dihydroorotate => Orotate. (S)-Dihydroorotate + Fumarate <=> Orotate + Succinate (R01867, EC 1.3.98.1). Catalysed by dihydroorotate dehydrogenase (fumarate): B6F84_09750.
(5) Orotate + 5-Phospho-alpha-D-ribose 1-diphosphate => Orotidine 5'-phosphate. Orotidine 5'-phosphate + Diphosphate <=> Orotate + 5-Phospho-alpha-D-ribose 1-diphosphate (R01870, EC 2.4.2.10). Catalysed by orotate phosphoribosyltransferase: B6F84_09725.
(6) Orotidine 5'-phosphate => UMP. Orotidine 5'-phosphate <=> UMP + CO2 (R00965, EC 4.1.1.23). Catalysed by orotidine-5'-phosphate decarboxylase: B6F84_09720.

Pyrimidine ribonucleotide biosynthesis, UMP => UDP/UTP,CDP/CTP (module M00052, complete in this genome):
(1) UMP <=> UDP. ATP + UMP <=> ADP + UDP (R00158, EC 2.7.4.22). Catalysed by uridylate kinase: B6F84_11600.
(2) UDP <=> UTP. ATP + UDP <=> ADP + UTP (R00156, EC 2.7.4.6). Catalysed by nucleoside-diphosphate kinase: B6F84_07205.
(3) UTP => CTP. ATP + UTP + Ammonia <=> ADP + Orthophosphate + CTP (R00571, EC 6.3.4.2). Catalysed by CTP synthase: pyrG (B6F84_07980). Alternatively: ATP + UTP + L-Glutamine + H2O <=> ADP + Orthophosphate + CTP + L-Glutamate (R00573, EC 6.3.4.2). Catalysed by CTP synthase: pyrG.
(4) CTP <=> CDP. ATP + CDP <=> ADP + CTP (R00570, EC 2.7.4.6). Catalysed by nucleoside-diphosphate kinase: B6F84_07205.

Molybdenum cofactor biosynthesis, GTP => molybdenum cofactor (module M00880, complete in this genome):
(1) GTP => (8S)-3',8-Cyclo-7,8-dihydroguanosine 5'-triphosphate. GTP + S-Adenosyl-L-methionine + Reduced acceptor <=> (8S)-3',8-Cyclo-7,8-dihydroguanosine 5'-triphosphate + 5'-Deoxyadenosine + L-Methionine + Acceptor (R09394, EC 4.1.99.22). Catalysed by GTP 3',8-cyclase: B6F84_10815.
(2) (8S)-3',8-Cyclo-7,8-dihydroguanosine 5'-triphosphate => Precursor Z. (8S)-3',8-Cyclo-7,8-dihydroguanosine 5'-triphosphate + H2O <=> Precursor Z + Diphosphate (R11372, EC 4.6.1.17). Catalysed by cyclic pyranopterin monophosphate synthase: B6F84_06270.
(3) Precursor Z => Molybdopterin. Precursor Z + 2 Thiocarboxy-[sulfur-carrier protein] <=> Molybdopterin + 2 Sulfur-carrier protein (R09395, EC 2.8.1.12). Catalysed by MoaE-MoaD fusion protein: B6F84_03165.
(4) Molybdopterin => Adenylated molybdopterin. ATP + Molybdopterin <=> Diphosphate + Adenylated molybdopterin (R09726, EC 2.7.7.75). Catalysed by molybdopterin adenylyltransferase: B6F84_02030.
(5) Adenylated molybdopterin => Molybdoenzyme molybdenum cofactor. Adenylated molybdopterin + Molybdate <=> Molybdoenzyme molybdenum cofactor + AMP + H2O (R09735, EC 2.10.1.1). Catalysed by molybdopterin molybdotransferase: B6F84_06450.

Thiamine biosynthesis, archaea, AIR (+ NAD+) => TMP/TPP (module M00896, complete in this genome):
(1) Glycine + NAD+ => ADP-5-ethyl-4-methylthiazole-2-carboxylate. NAD+ + Glycine + Hydrogen sulfide <=> Nicotinamide + ADP-5-ethyl-4-methylthiazole-2-carboxylate + 3 H2O (R12026, EC 2.4.2.59). Catalysed by sulfide-dependent adenosine diphosphate thiazole synthase: B6F84_06895.
(2) ADP-5-ethyl-4-methylthiazole-2-carboxylate => 2-(2-Carboxy-4-methylthiazol-5-yl)ethyl phosphate. Reaction R10711. No gene is listed for this step.
(3) New starting compound: Aminoimidazole ribotide => 4-Amino-2-methyl-5-(phosphooxymethyl)pyrimidine. Aminoimidazole ribotide + S-Adenosyl-L-methionine <=> 4-Amino-2-methyl-5-(phosphooxymethyl)pyrimidine + 5'-Deoxyadenosine + L-Methionine + Formate + CO (R03472, EC 4.1.99.17). Catalysed by phosphomethylpyrimidine synthase: B6F84_10140.
(4) 4-Amino-2-methyl-5-(phosphooxymethyl)pyrimidine => 4-Amino-5-hydroxymethyl-2-methylpyrimidine diphosphate. ATP + 4-Amino-2-methyl-5-(phosphooxymethyl)pyrimidine <=> ADP + 4-Amino-5-hydroxymethyl-2-methylpyrimidine diphosphate (R04509, EC 2.7.4.7). Catalysed by hydroxymethylpyrimidine kinase / phosphomethylpyrimidine kinase / thiamine-phosphate diphosphorylase: B6F84_03170.
(5) 4-Amino-5-hydroxymethyl-2-methylpyrimidine diphosphate + 2-(2-Carboxy-4-methylthiazol-5-yl)ethyl phosphate => Thiamin monophosphate. 4-Amino-5-hydroxymethyl-2-methylpyrimidine diphosphate + 2-(2-Carboxy-4-methylthiazol-5-yl)ethyl phosphate <=> Thiamin monophosphate + Diphosphate + CO2 (R10712, EC 2.5.1.3). Catalysed by hydroxymethylpyrimidine kinase / phosphomethylpyrimidine kinase / thiamine-phosphate diphosphorylase: B6F84_03170; thiamine-phosphate diphosphorylase: B6F84_02125.
(6) Thiamin monophosphate => Thiamin diphosphate. ATP + Thiamin monophosphate <=> ADP + Thiamin diphosphate (R00617, EC 2.7.4.16). Catalysed by thiamine-monophosphate kinase: B6F84_07255.

Adenine ribonucleotide biosynthesis, IMP => ADP,ATP (module M00049, complete in this genome):
(1) IMP => N6-(1,2-Dicarboxyethyl)-AMP. GTP + IMP + L-Aspartate <=> GDP + Orthophosphate + N6-(1,2-Dicarboxyethyl)-AMP (R01135, EC 6.3.4.4). Catalysed by adenylosuccinate synthase: B6F84_07280.
(2) N6-(1,2-Dicarboxyethyl)-AMP => AMP. N6-(1,2-Dicarboxyethyl)-AMP <=> Fumarate + AMP (R01083, EC 4.3.2.2). Catalysed by adenylosuccinate lyase: B6F84_07265.
(3) AMP => ADP. ATP + AMP <=> 2 ADP (R00127, EC 2.7.4.3). Catalysed by adenylate kinase: B6F84_07845; adenylate kinase: B6F84_08690.
(4) ADP => ATP. ATP + NDP <=> ADP + Nucleoside triphosphate (R00331, EC 2.7.4.6). Catalysed by nucleoside-diphosphate kinase: B6F84_07205.

Cobalamin biosynthesis, anaerobic, uroporphyrinogen III => sirohydrochlorin => cobyrinate a,c-diamide (module M00924, partly present):
(1) Uroporphyrinogen III => Precorrin 2. 2 S-Adenosyl-L-methionine + Uroporphyrinogen III <=> 2 S-Adenosyl-L-homocysteine + Precorrin 2 (R03194, EC 2.1.1.107). Catalysed by uroporphyrin-III C-methyltransferase: B6F84_02970, B6F84_05345.
(2) Precorrin 2 => Sirohydrochlorin. Precorrin 2 + NAD+ <=> Sirohydrochlorin + NADH + H+ (R03947, EC 1.3.1.76). Catalysed by precorrin-2 dehydrogenase: B6F84_08100.
(3) Sirohydrochlorin => Cobalt-sirohydrochlorin. Sirohydrochlorin + Cobalt ion <=> Cobalt-sirohydrochlorin + 2 H+ (R05807, EC 4.99.1.3). Catalysed by sirohydrochlorin cobaltochelatase: B6F84_07015.
(4) Cobalt-sirohydrochlorin => Cobalt-factor III. Cobalt-sirohydrochlorin + S-Adenosyl-L-methionine <=> Cobalt-factor III + S-Adenosyl-L-homocysteine (R05808, EC 2.1.1.151). Catalysed by precorrin-2/cobalt-factor-2 C20-methyltransferase: B6F84_01395, B6F84_04175.
(5) Cobalt-factor III => Cobalt-precorrin 4. S-Adenosyl-L-methionine + Cobalt-factor III + Reduced acceptor <=> S-Adenosyl-L-homocysteine + Cobalt-precorrin 4 + Acceptor (R11580, EC 2.1.1.272). Catalysed by precorrin-3B C17-methyltransferase / cobalt-factor III methyltransferase: B6F84_01200.
(6) Cobalt-precorrin 4 => Cobalt-precorrin 5A. Cobalt-precorrin 4 + S-Adenosyl-L-methionine <=> Cobalt-precorrin 5A + S-Adenosyl-L-homocysteine (R05810, EC 2.1.1.271). Catalysed by precorrin-4/cobalt-precorrin-4 C11-methyltransferase: B6F84_01400.
(7) Cobalt-precorrin 5A => Cobalt-precorrin 5B. Cobalt-precorrin 5A + H2O <=> Cobalt-precorrin 5B + Acetaldehyde (R07772, EC 3.7.1.12). Catalysed by cobalt-precorrin 5A hydrolase: B6F84_01185.
(8) Cobalt-precorrin 5B => Cobalt-precorrin 6. Cobalt-precorrin 5B + S-Adenosyl-L-methionine <=> Cobalt-precorrin 6 + S-Adenosyl-L-homocysteine (R07773, EC 2.1.1.195). Catalysed by cobalt-precorrin-5B (C1)-methyltransferase: B6F84_01205.
(9) Cobalt-precorrin 6 => Cobalt-dihydro-precorrin 6. Reaction R05812. No gene is listed for this step.
(10) Cobalt-dihydro-precorrin 6 => Cobalt-precorrin 7. Cobalt-dihydro-precorrin 6 + S-Adenosyl-L-methionine <=> Cobalt-precorrin 7 + S-Adenosyl-L-homocysteine + CO2 (R07774, EC 2.1.1.196). Catalysed by cobalt-precorrin-6B (C15)-methyltransferase: B6F84_01390.
(11) Cobalt-precorrin 7 => Cobalt-precorrin 8. Cobalt-precorrin 7 + S-Adenosyl-L-methionine <=> Cobalt-precorrin 8 + S-Adenosyl-L-homocysteine (R07775, EC 2.1.1.289). Catalysed by cobalt-precorrin-7 (C5)-methyltransferase: B6F84_01190.
(12) Cobalt-precorrin 8 <=> Cobyrinate (R05814, EC 5.4.99.60). Catalysed by precorrin-8X/cobalt-precorrin-8 methylmutase: B6F84_01195.
(13) Cobyrinate => Cob(II)yrinate a,c diamide. Cobyrinate + 2 L-Glutamine + 2 ATP + 2 H2O <=> Cob(II)yrinate a,c diamide + 2 L-Glutamate + 2 ADP + 2 Orthophosphate (R05815, EC 6.3.5.11). Catalysed by cobyrinic acid a,c-diamide synthase: B6F84_07045.

Siroheme biosynthesis, glutamyl-tRNA => siroheme (module M00846, partly present):
(1) L-Glutamyl-tRNA(Glu) => (S)-4-Amino-5-oxopentanoate. L-Glutamyl-tRNA(Glu) + NADPH + H+ <=> (S)-4-Amino-5-oxopentanoate + tRNA(Glu) + NADP+ (R04109, EC 1.2.1.70). Catalysed by glutamyl-tRNA reductase: B6F84_08095.
(2) (S)-4-Amino-5-oxopentanoate => 5-Aminolevulinate. 5-Aminolevulinate <=> (S)-4-Amino-5-oxopentanoate (R02272, EC 5.4.3.8). Catalysed by glutamate-1-semialdehyde 2,1-aminomutase: B6F84_04815, B6F84_04835, B6F84_05765, B6F84_08085.
(3) 5-Aminolevulinate => Porphobilinogen. 2 5-Aminolevulinate <=> Porphobilinogen + 2 H2O (R00036, EC 4.2.1.24). Catalysed by porphobilinogen synthase: B6F84_08090.
(4) Porphobilinogen => Hydroxymethylbilane. 4 Porphobilinogen + H2O <=> Hydroxymethylbilane + 4 Ammonia (R00084, EC 2.5.1.61). Catalysed by hydroxymethylbilane synthase: B6F84_08080.
(5) Hydroxymethylbilane => Uroporphyrinogen III. Hydroxymethylbilane <=> Uroporphyrinogen III + H2O (R03165, EC 4.2.1.75). Catalysed by uroporphyrinogen-III synthase: B6F84_08075.
(6) Uroporphyrinogen III => Precorrin 2. Reaction R03194 (B6F84_02970, B6F84_05345), as in step 1 of module M00924.
(7) Precorrin 2 => Sirohydrochlorin. Reaction R03947 (B6F84_08100), as in step 2 of module M00924.
(8) Sirohydrochlorin => Siroheme. Reaction R02864. No gene is listed for this step.

Cobalamin biosynthesis, aerobic, uroporphyrinogen III => precorrin 2 => cobyrinate a,c-diamide (module M00925, partly present):
(1) Uroporphyrinogen III => Precorrin 2. Reaction R03194 (B6F84_02970, B6F84_05345), as in step 1 of module M00924.
(2) Precorrin 2 => Precorrin 3A. S-Adenosyl-L-methionine + Precorrin 2 <=> S-Adenosyl-L-homocysteine + Precorrin 3A + H+ (R03948, EC 2.1.1.130). Catalysed by precorrin-2/cobalt-factor-2 C20-methyltransferase: B6F84_01395, B6F84_04175.
(3) Precorrin 3A => Precorrin 3B. Reaction R05217. No gene is listed for this step.
(4) Precorrin 3B => Precorrin 4. S-Adenosyl-L-methionine + Precorrin 3B <=> S-Adenosyl-L-homocysteine + Precorrin 4 (R05180, EC 2.1.1.131). Catalysed by precorrin-3B C17-methyltransferase / cobalt-factor III methyltransferase: B6F84_01200.
(5) Precorrin 4 => Precorrin 5. S-Adenosyl-L-methionine + Precorrin 4 <=> S-Adenosyl-L-homocysteine + Precorrin 5 (R05181, EC 2.1.1.133). Catalysed by precorrin-4/cobalt-precorrin-4 C11-methyltransferase: B6F84_01400.
(6) Precorrin 5 => Precorrin 6X. Reaction R05219. No gene is listed for this step.
(7) Precorrin 6X => Precorrin 6Y. Reaction R05150. No gene is listed for this step.
(8) Precorrin 6Y => Precorrin 8X. Reaction R05149. No gene is listed for this step.
(9) Precorrin 8X <=> Hydrogenobyrinate (R05177, EC 5.4.99.61). Catalysed by precorrin-8X/cobalt-precorrin-8 methylmutase: B6F84_01195.
(10) Hydrogenobyrinate => Hydrogenobyrinate a,c diamide. Hydrogenobyrinate + 2 L-Glutamine + 2 ATP + 2 H2O <=> Hydrogenobyrinate a,c diamide + 2 Orthophosphate + 2 L-Glutamate + 2 ADP (R05224, EC 6.3.5.9). Catalysed by cobyrinic acid a,c-diamide synthase: B6F84_07045.
(11) Hydrogenobyrinate a,c diamide => Cob(II)yrinate a,c diamide. Reaction R05227. No gene is listed for this step.

Cobalamin biosynthesis, cobyrinate a,c-diamide => cobalamin (module M00122, partly present):
(1) Cob(II)yrinate a,c diamide => Adenosyl cobyrinate a,c diamide. 2 ATP + 2 Cob(II)yrinate a,c diamide + [Reduced NADPH---hemoprotein reductase] <=> 2 Triphosphate + 2 Adenosyl cobyrinate a,c diamide + [Oxidized NADPH---hemoprotein reductase] (R12184, EC 2.5.1.17). Catalysed by cob(I)alamin adenosyltransferase: B6F84_09855, B6F84_10735.
(2) Adenosyl cobyrinate a,c diamide => Adenosyl cobyrinate hexaamide. Adenosyl cobyrinate a,c diamide + 4 L-Glutamine + 4 ATP + 4 H2O <=> Adenosyl cobyrinate hexaamide + 4 L-Glutamate + 4 Orthophosphate + 4 ADP (R05225, EC 6.3.5.10). Catalysed by adenosylcobyric acid synthase: B6F84_09420.
(3) Adenosyl cobyrinate hexaamide => Adenosyl cobinamide. ATP + Adenosyl cobyrinate hexaamide + (R)-1-Aminopropan-2-ol <=> ADP + Orthophosphate + Adenosyl cobinamide (R07302, EC 6.3.1.10). Catalysed by adenosylcobinamide-phosphate synthase: B6F84_09410.
(4) Adenosyl cobinamide => Adenosyl cobinamide phosphate. Reaction R05221 or R06558. No gene is listed for this step.
  Alternative to steps 3-4: Adenosyl cobyrinate hexaamide => Adenosyl cobinamide phosphate. Adenosyl cobyrinate hexaamide + D-1-Aminopropan-2-ol O-phosphate + ATP <=> Adenosyl cobinamide phosphate + ADP + Orthophosphate (R06529, EC 6.3.1.10). Catalysed by adenosylcobinamide-phosphate synthase: B6F84_09410.
(5) Adenosyl cobinamide phosphate => Adenosine-GDP-cobinamide. Reaction R05222. No gene is listed for this step.
(6) New starting compound: Dimethylbenzimidazole => N1-(5-Phospho-alpha-D-ribosyl)-5,6-dimethylbenzimidazole. Reaction R04148. No gene is listed for this step.
(7) N1-(5-Phospho-alpha-D-ribosyl)-5,6-dimethylbenzimidazole => alpha-Ribazole. Reaction R04594. No gene is listed for this step.
(8) Adenosine-GDP-cobinamide + alpha-Ribazole => Cobamide coenzyme. Cobamide coenzyme + GMP <=> Adenosine-GDP-cobinamide + alpha-Ribazole (R05223, EC 2.7.8.26). Catalysed by adenosylcobinamide-GDP ribazoletransferase: B6F84_09415.

Riboflavin biosynthesis, fungi, GTP => riboflavin/FMN/FAD (module M00911, partly present):
(1) GTP => 2,5-Diamino-6-(5-phospho-D-ribosylamino)pyrimidin-4(3H)-one. Reaction R00425. No gene is listed for this step.
(2) 2,5-Diamino-6-(5-phospho-D-ribosylamino)pyrimidin-4(3H)-one => 2,5-Diamino-6-(5-phospho-D-ribitylamino)pyrimidin-4(3H)-one. 2,5-Diamino-6-(5-phospho-D-ribosylamino)pyrimidin-4(3H)-one + NADH + H+ <=> 2,5-Diamino-6-(5-phospho-D-ribitylamino)pyrimidin-4(3H)-one + NAD+ (R09375, EC 1.1.1.302). Catalysed by 2,5-diamino-6-(ribosylamino)-4(3H)-pyrimidinone 5'-phosphate reductase: B6F84_07245. Alternatively: 2,5-Diamino-6-(5-phospho-D-ribosylamino)pyrimidin-4(3H)-one + NADPH + H+ <=> 2,5-Diamino-6-(5-phospho-D-ribitylamino)pyrimidin-4(3H)-one + NADP+ (R09376, EC 1.1.1.302). Catalysed by 2,5-diamino-6-(ribosylamino)-4(3H)-pyrimidinone 5'-phosphate reductase: B6F84_07245.
(3) 2,5-Diamino-6-(5-phospho-D-ribitylamino)pyrimidin-4(3H)-one => 5-Amino-6-(5'-phospho-D-ribitylamino)uracil. Reaction R09377. No gene is listed for this step.
(4) 5-Amino-6-(5'-phospho-D-ribitylamino)uracil => 5-Amino-6-(1-D-ribitylamino)uracil. Reaction R07280. No gene is listed for this step.
(5) New starting compound: D-Ribulose 5-phosphate => L-3,4-Dihydroxybutan-2-one 4-phosphate. D-Ribulose 5-phosphate <=> L-3,4-Dihydroxybutan-2-one 4-phosphate + Formate (R07281, EC 4.1.99.12). Catalysed by 3,4-dihydroxy 2-butanone 4-phosphate synthase: B6F84_07060.
(6) 5-Amino-6-(1-D-ribitylamino)uracil + L-3,4-Dihydroxybutan-2-one 4-phosphate => 6,7-Dimethyl-8-(D-ribityl)lumazine. 5-Amino-6-(1-D-ribitylamino)uracil + L-3,4-Dihydroxybutan-2-one 4-phosphate <=> 6,7-Dimethyl-8-(D-ribityl)lumazine + 2 H2O + Orthophosphate (R04457, EC 2.5.1.78). Catalysed by 6,7-dimethyl-8-ribityllumazine synthase: B6F84_07070.
(7) 6,7-Dimethyl-8-(D-ribityl)lumazine => Riboflavin. 2 6,7-Dimethyl-8-(D-ribityl)lumazine <=> Riboflavin + 5-Amino-6-(1-D-ribitylamino)uracil (R00066, EC 2.5.1.9). Catalysed by riboflavin synthase: B6F84_07065.
(8) Riboflavin => FMN. Reaction R00549. No gene is listed for this step.
(9) FMN => FAD. Reaction R00161. No gene is listed for this step.

Coenzyme A biosynthesis, archaea, 2-oxoisovalerate => 4-phosphopantoate => CoA (module M00914, partly present):
(1) 3-Methyl-2-oxobutanoic acid => 2-Dehydropantoate. 5,10-Methylenetetrahydrofolate + 3-Methyl-2-oxobutanoic acid + H2O <=> Tetrahydrofolate + 2-Dehydropantoate (R01226, EC 2.1.2.11). Catalysed by 3-methyl-2-oxobutanoate hydroxymethyltransferase: B6F84_03140.
(2) 2-Dehydropantoate => (R)-Pantoate. Reaction R02472. No gene is listed for this step.
(3) (R)-Pantoate => (R)-4-Phosphopantoate. ATP + (R)-Pantoate <=> ADP + (R)-4-Phosphopantoate (R09378, EC 2.7.1.169). Catalysed by pantoate kinase: B6F84_03150.
(4) (R)-4-Phosphopantoate => D-4'-Phosphopantothenate. ATP + (R)-4-Phosphopantoate + beta-Alanine <=> AMP + Diphosphate + D-4'-Phosphopantothenate (R09379, EC 6.3.2.36). Catalysed by 4-phosphopantoate---beta-alanine ligase: B6F84_03145.
(5) D-4'-Phosphopantothenate => (R)-4'-Phosphopantothenoyl-L-cysteine. CTP + D-4'-Phosphopantothenate + L-Cysteine <=> CMP + Diphosphate + (R)-4'-Phosphopantothenoyl-L-cysteine (R04231, EC 6.3.2.5). Catalysed by phosphopantothenoylcysteine decarboxylase / phosphopantothenate---cysteine ligase: B6F84_07935.
(6) (R)-4'-Phosphopantothenoyl-L-cysteine => Pantetheine 4'-phosphate. (R)-4'-Phosphopantothenoyl-L-cysteine <=> Pantetheine 4'-phosphate + CO2 (R03269, EC 4.1.1.36). Catalysed by phosphopantothenoylcysteine decarboxylase / phosphopantothenate---cysteine ligase: B6F84_07935.
(7) Pantetheine 4'-phosphate => Dephospho-CoA. Reaction R03035. No gene is listed for this step.
(8) Dephospho-CoA => CoA. GTP + Dephospho-CoA <=> GDP + CoA (R12608, EC 2.7.1.237). Catalysed by GTP-dependent dephospho-CoA kinase: B6F84_06985.

NAD biosynthesis, aspartate => quinolinate => NAD (module M00115, partly present):
(1) L-Aspartate => Iminoaspartate. L-Aspartate + Oxygen <=> Iminoaspartate + Hydrogen peroxide (R00481, EC 1.4.3.16). Catalysed by L-aspartate oxidase: B6F84_02895.
(2) Iminoaspartate => Quinolinate. Quinolinate + 2 H2O + Orthophosphate <=> Iminoaspartate + Glycerone phosphate (R04292, EC 2.5.1.72). Catalysed by quinolinate synthase: B6F84_02645.
(3) Quinolinate => Nicotinate D-ribonucleotide. Nicotinate D-ribonucleotide + Diphosphate + CO2 <=> Quinolinate + 5-Phospho-alpha-D-ribose 1-diphosphate (R03348, EC 2.4.2.19). Catalysed by nicotinate-nucleotide pyrophosphorylase (carboxylating): B6F84_01750.
(4) Nicotinate D-ribonucleotide => Deamino-NAD+. Reaction R03005. No gene is listed for this step.
(5) Deamino-NAD+ => NAD+. ATP + Deamino-NAD+ + Ammonia <=> AMP + Diphosphate + NAD+ (R00189, EC 6.3.1.5). Catalysed by NAD+ synthase: B6F84_02390.

Heme biosynthesis, archaea, siroheme => heme (module M00847, partly present):
(1) Siroheme => 12,18-Didecarboxysiroheme. Reaction R12000. No gene is listed for this step.
(2) 12,18-Didecarboxysiroheme <=> Fe-coproporphyrin III (R12001). Catalysed by Fe-coproporphyrin III synthase: B6F84_13260.
(3) Fe-coproporphyrin III => Heme. Fe-coproporphyrin III + 2 S-Adenosyl-L-methionine <=> Heme + 2 CO2 + 2 5'-Deoxyadenosine + 2 L-Methionine (R12002, EC 1.3.98.6). Catalysed by AdoMet-dependent heme synthase: B6F84_13255.

Further reactions:
  L-Glutamate => L-Glutamyl-tRNA(Glu). tRNA(Glu) + L-Glutamate + ATP <=> L-Glutamyl-tRNA(Glu) + Diphosphate + AMP (R05578, EC 6.1.1.17). Catalysed by glutamyl-tRNA synthetase: B6F84_06650.
  3-Ketoglutaryl-[acp] methyl ester => 3-Hydroxyglutaryl-[acp] methyl ester. 3-Ketoglutaryl-[acp] methyl ester + NADPH + H+ <=> 3-Hydroxyglutaryl-[acp] methyl ester + NADP+ (R10116, EC 1.1.1.100). Catalysed by 3-oxoacyl-[acyl-carrier protein] reductase: fabG (B6F84_01445), fabG (B6F84_05300), B6F84_05490, B6F84_06160, B6F84_11590.
  3-Ketopimeloyl-[acp] methyl ester => 3-Hydroxypimeloyl-[acp] methyl ester. 3-Ketopimeloyl-[acp] methyl ester + NADPH + H+ <=> 3-Hydroxypimeloyl-[acp] methyl ester + NADP+ (R10120, EC 1.1.1.100). Catalysed by 3-oxoacyl-[acyl-carrier protein] reductase: fabG, B6F84_05490, B6F84_06160, B6F84_11590.
  Adenylyl-[sulfur-carrier protein] => Thiocarboxy-[sulfur-carrier protein]. [Enzyme]-S-sulfanylcysteine + Adenylyl-[sulfur-carrier protein] + Reduced acceptor <=> AMP + Thiocarboxy-[sulfur-carrier protein] + [Enzyme]-cysteine + Acceptor (R07461, EC 2.8.1.4). Catalysed by tRNA uracil 4-sulfurtransferase: B6F84_01930.
  1,4-Dihydroxy-2-naphthoate + all-trans-Polyprenyl diphosphate => Demethylmenaquinol. all-trans-Polyprenyl diphosphate + 1,4-Dihydroxy-2-naphthoate <=> Demethylmenaquinol + Diphosphate + CO2 (R10757, EC 2.5.1.74). Catalysed by 1,4-dihydroxy-2-naphthoate polyprenyltransferase: B6F84_04145.
  Demethylmenaquinol => Menaquinol. Demethylmenaquinol + S-Adenosyl-L-methionine <=> Menaquinol + S-Adenosyl-L-homocysteine (R09736, EC 2.1.1.163). Catalysed by demethylmenaquinone methyltransferase / 2-methoxy-6-polyprenyl-1,4-benzoquinol methylase: B6F84_04165, B6F84_04260.
  4-Hydroxybenzoate + all-trans-Polyprenyl diphosphate => 4-Hydroxy-3-polyprenylbenzoate. all-trans-Polyprenyl diphosphate + 4-Hydroxybenzoate <=> 4-Hydroxy-3-polyprenylbenzoate + Diphosphate (R05000, EC 2.5.1.39). Catalysed by 4-hydroxybenzoate polyprenyltransferase: ubiA (B6F84_06045).
  4-Hydroxy-3-polyprenylbenzoate => 2-Polyprenylphenol. 2-Polyprenylphenol + CO2 <=> 4-Hydroxy-3-polyprenylbenzoate (R04985, EC 4.1.1.98). Catalysed by 4-hydroxy-3-polyprenylbenzoate decarboxylase: B6F84_11260; flavin prenyltransferase: B6F84_06885.
  2-Methoxy-6-all-trans-polyprenyl-1,4-benzoquinol => 5-Methoxy-2-methyl-3-(all-trans-polyprenyl)benzene-1,4-diol. S-Adenosyl-L-methionine + 2-Methoxy-6-all-trans-polyprenyl-1,4-benzoquinol <=> S-Adenosyl-L-homocysteine + 5-Methoxy-2-methyl-3-(all-trans-polyprenyl)benzene-1,4-diol (R09737, EC 2.1.1.201). Catalysed by demethylmenaquinone methyltransferase / 2-methoxy-6-polyprenyl-1,4-benzoquinol methylase: B6F84_04165, B6F84_04260.
  D-Mannose 1-phosphate => GDP-mannose. GTP + D-Mannose 1-phosphate <=> Diphosphate + GDP-mannose (R00885, EC 2.7.7.13). Catalysed by mannose-1-phosphate guanylyltransferase: B6F84_10105.
  D-Glucose 1-phosphate => UDP-glucose. UTP + D-Glucose 1-phosphate <=> Diphosphate + UDP-glucose (R00289, EC 2.7.7.9). Catalysed by UTP--glucose-1-phosphate uridylyltransferase: B6F84_00405.
  UDP-glucose => UDP-glucuronate. UDP-glucose + H2O + 2 NAD+ <=> UDP-glucuronate + 2 NADH + 2 H+ (R00286, EC 1.1.1.22). Catalysed by UDPglucose 6-dehydrogenase: B6F84_00410.
  (2R)-3-Sulfolactate => 3-Sulfopyruvate. (2R)-3-Sulfolactate + NAD+ <=> 3-Sulfopyruvate + NADH + H+ (R07136, EC 1.1.1.337). Catalysed by L-2-hydroxycarboxylate dehydrogenase (NAD+): B6F84_09265.
  Tetrahydrofolate => 5,10-Methylenetetrahydrofolate. 5,10-Methylenetetrahydrofolate + Glycine + H2O <=> Tetrahydrofolate + L-Serine (R00945, EC 2.1.2.1). Catalysed by glycine hydroxymethyltransferase: B6F84_10970.
  D-Ribose 5-phosphate + D-Glyceraldehyde 3-phosphate + L-Glutamine => Pyridoxal phosphate. D-Ribose 5-phosphate + D-Glyceraldehyde 3-phosphate + L-Glutamine <=> Pyridoxal phosphate + L-Glutamate + 3 H2O + Orthophosphate (R10089, EC 4.3.3.6). Catalysed by pyridoxal 5'-phosphate synthase pdxS subunit: B6F84_09935; pyridoxal 5'-phosphate synthase pdxT subunit: B6F84_09930.
  Phylloquinone => Phylloquinol. Phylloquinone + NADH + H+ <=> Phylloquinol + NAD+ (R03816, EC 1.6.5.2). Catalysed by NAD(P)H dehydrogenase (quinone): B6F84_12705.
  Heme => Heme O. Heme + H2O + trans,trans-Farnesyl diphosphate <=> Heme O + Diphosphate (R07411, EC 2.5.1.141). Catalysed by heme o synthase: B6F84_09535.
  GTP => 7,8-Dihydroneopterin 3'-triphosphate. GTP + H2O <=> 7,8-Dihydroneopterin 3'-triphosphate + Formate (R00424, EC 3.5.4.16). Catalysed by GTP cyclohydrolase IA: B6F84_10805.
  7,8-Dihydroneopterin 3'-triphosphate => 6-Pyruvoyltetrahydropterin. 7,8-Dihydroneopterin 3'-triphosphate <=> 6-Pyruvoyltetrahydropterin + Triphosphate (R04286, EC 4.2.3.12). Catalysed by 6-pyruvoyltetrahydropterin/6-carboxytetrahydropterin synthase: B6F84_03070.
  4-Methyl-5-(2-phosphooxyethyl)thiazole + 4-Amino-5-hydroxymethyl-2-methylpyrimidine diphosphate => Thiamin monophosphate. 4-Amino-5-hydroxymethyl-2-methylpyrimidine diphosphate + 4-Methyl-5-(2-phosphooxyethyl)thiazole <=> Diphosphate + Thiamin monophosphate (R03223, EC 2.5.1.3). Catalysed by hydroxymethylpyrimidine kinase / phosphomethylpyrimidine kinase / thiamine-phosphate diphosphorylase: B6F84_03170; thiamine-phosphate diphosphorylase: B6F84_02125.
  Menaquinone => Menaquinol. Menaquinone + H+ + NADH <=> Menaquinol + NAD+ (R02964, EC 1.6.5.2). Catalysed by NAD(P)H dehydrogenase (quinone): B6F84_12705.
  NAD+ => NADP+. ATP + NAD+ <=> ADP + NADP+ (R00104, EC 2.7.1.23). Catalysed by NAD+ kinase: B6F84_02625.
  6-Hydroxymethyl-7,8-dihydropterin diphosphate => N-[(7,8-Dihydropterin-6-yl)methyl]-4-(beta-D-ribofuranosyl)aniline 5'-phosphate. 6-Hydroxymethyl-7,8-dihydropterin diphosphate + 4-(beta-D-Ribofuranosyl)aniline 5'-phosphate <=> N-[(7,8-Dihydropterin-6-yl)methyl]-4-(beta-D-ribofuranosyl)aniline 5'-phosphate + Diphosphate (R10339, EC 2.5.1.105). Catalysed by 7,8-dihydropterin-6-yl-methyl-4-(beta-D-ribofuranosyl)aminobenzene 5'-phosphate synthase: B6F84_03865.
  Thiamine => 5-(2-Hydroxyethyl)-4-methylthiazole + 4-Amino-5-hydroxymethyl-2-methylpyrimidine. Thiamine + H2O <=> 4-Amino-5-hydroxymethyl-2-methylpyrimidine + 5-(2-Hydroxyethyl)-4-methylthiazole + H+ (R02133, EC 3.5.99.2). Catalysed by thiaminase (transcriptional activator TenA): B6F84_01735, B6F84_02235.
  4-Amino-5-hydroxymethyl-2-methylpyrimidine => 4-Amino-2-methyl-5-(phosphooxymethyl)pyrimidine. ATP + 4-Amino-5-hydroxymethyl-2-methylpyrimidine <=> ADP + 4-Amino-2-methyl-5-(phosphooxymethyl)pyrimidine (R03471, EC 2.7.1.49). Catalysed by hydroxymethylpyrimidine kinase / phosphomethylpyrimidine kinase / thiamine-phosphate diphosphorylase: B6F84_03170.
  Enzyme N6-(dihydrolipoyl)lysine <=> Enzyme N6-(lipoyl)lysine. Enzyme N6-(dihydrolipoyl)lysine + NAD+ <=> Enzyme N6-(lipoyl)lysine + NADH + H+ (R07618, EC 1.8.1.4). Catalysed by dihydrolipoyl dehydrogenase: B6F84_01900, B6F84_06385, B6F84_09695, B6F84_12560.
  L-Methionine => S-Adenosyl-L-methionine. Orthophosphate + Diphosphate + S-Adenosyl-L-methionine <=> ATP + L-Methionine + H2O (R00177, EC 2.5.1.6). Catalysed by S-adenosylmethionine synthetase: B6F84_07995.
  Nicotinate => Nicotinate D-ribonucleotide. Nicotinate D-ribonucleotide + Diphosphate + ADP + Orthophosphate <=> Nicotinate + 5-Phospho-alpha-D-ribose 1-diphosphate + ATP + H2O + H+ (R01724, EC 6.3.4.21). Catalysed by nicotinate phosphoribosyltransferase: B6F84_10855.
  Cob(I)alamin => Cobamide coenzyme. ATP + Cob(I)alamin <=> Triphosphate + Cobamide coenzyme (R01492, EC 2.5.1.17). Catalysed by cob(I)alamin adenosyltransferase: B6F84_09855, B6F84_10735.
  Reduced FMN => Dimethylbenzimidazole. Reduced FMN + Oxygen <=> Dimethylbenzimidazole + D-Erythrose 4-phosphate + H2O (R09083, EC 1.13.11.79). Catalysed by 5,6-dimethylbenzimidazole synthase: B6F84_01685.
  Octanoic acid => [Lipoyl-carrier protein E2]-N6-octanoyl-L-lysine. ATP + Octanoic acid + Lipoyl-carrier protein E2 <=> [Lipoyl-carrier protein E2]-N6-octanoyl-L-lysine + AMP + Diphosphate (R12429, EC 6.3.1.20). Catalysed by lipoate---protein ligase: B6F84_00365, B6F84_12635, B6F84_12640, B6F84_12690.

Modules complete in this genome:
  Adenine ribonucleotide biosynthesis, IMP => ADP,ATP (M00049)
  De novo pyrimidine biosynthesis, glutamine (+ PRPP) => UMP (M00051)
  Pyrimidine ribonucleotide biosynthesis, UMP => UDP/UTP,CDP/CTP (M00052)
  Molybdenum cofactor biosynthesis, GTP => molybdenum cofactor (M00880)
  Pyridoxal phosphate biosynthesis, R5P + glyceraldehyde-3P + glutamine => pyridoxal-P (M00916)
  Thiamine biosynthesis, archaea, AIR (+ NAD+) => TMP/TPP (M00896)
